A KEGG organism pathway
Organism: Chondrocystis sp. NIES-4102 (Prokaryotes > Bacteria > Cyanobacteriota > Chondrocystis)
The steps and any description are KEGG's general ones. This genome's genes are matched to them by orthology.

## Reaction sequence 1
(1) CO2 + D-Ribulose 1,5-bisphosphate <=> 3-Phospho-D-glycerate. D-Ribulose 1,5-bisphosphate + CO2 + H2O <=> 2 3-Phospho-D-glycerate (R00024, EC 4.1.1.39). Catalysed by ribulose-bisphosphate carboxylase large chain: rbcL (NIES4102_28340); ribulose-bisphosphate carboxylase small chain: rbcS (NIES4102_28360).
(2) 3-Phospho-D-glycerate <=> 3-Phospho-D-glyceroyl phosphate. ATP + 3-Phospho-D-glycerate <=> ADP + 3-Phospho-D-glyceroyl phosphate (R01512, EC 2.7.2.3). Catalysed by phosphoglycerate kinase: NIES4102_10830.
(3) 3-Phospho-D-glyceroyl phosphate <=> D-Glyceraldehyde 3-phosphate. D-Glyceraldehyde 3-phosphate + Orthophosphate + NAD+ <=> 3-Phospho-D-glyceroyl phosphate + NADH + H+ (R01061, EC 1.2.1.12, 1.2.1.59). Catalysed by glyceraldehyde 3-phosphate dehydrogenase (phosphorylating): NIES4102_00290; glyceraldehyde-3-phosphate dehydrogenase (NAD(P)+) (phosphorylating): NIES4102_22850. Alternatively: D-Glyceraldehyde 3-phosphate + Orthophosphate + NADP+ <=> 3-Phospho-D-glyceroyl phosphate + NADPH + H+ (R01063, EC 1.2.1.59). Catalysed by glyceraldehyde-3-phosphate dehydrogenase (NAD(P)+) (phosphorylating): NIES4102_22850.
(4) D-Glyceraldehyde 3-phosphate <=> Glycerone phosphate (R01015, EC 5.3.1.1). Catalysed by triosephosphate isomerase (TIM): NIES4102_15030.
(5) D-Glyceraldehyde 3-phosphate + Glycerone phosphate <=> D-Fructose 1,6-bisphosphate. D-Fructose 1,6-bisphosphate <=> Glycerone phosphate + D-Glyceraldehyde 3-phosphate (R01068, EC 4.1.2.13). Catalysed by fructose-bisphosphate aldolase, class II: NIES4102_27510.
(6) D-Fructose 1,6-bisphosphate <=> D-Fructose 6-phosphate. D-Fructose 1,6-bisphosphate + H2O <=> D-Fructose 6-phosphate + Orthophosphate (R00762, EC 3.1.3.11). Catalysed by fructose-1,6-bisphosphatase I: NIES4102_01970; fructose-1,6-bisphosphatase II / sedoheptulose-1,7-bisphosphatase: NIES4102_24530.
(7) D-Fructose 6-phosphate + D-Glyceraldehyde 3-phosphate <=> D-Erythrose 4-phosphate + D-Xylulose 5-phosphate (R01067, EC 2.2.1.1). Catalysed by transketolase: NIES4102_36710.
(8) D-Erythrose 4-phosphate + Glycerone phosphate <=> Sedoheptulose 1,7-bisphosphate. Sedoheptulose 1,7-bisphosphate <=> Glycerone phosphate + D-Erythrose 4-phosphate (R01829, EC 4.1.2.13). Catalysed by fructose-bisphosphate aldolase, class II: NIES4102_27510.
(9) From the product of step 7: D-Erythrose 4-phosphate + D-Fructose 6-phosphate <=> Sedoheptulose 7-phosphate + D-Glyceraldehyde 3-phosphate. Sedoheptulose 7-phosphate + D-Glyceraldehyde 3-phosphate <=> D-Erythrose 4-phosphate + D-Fructose 6-phosphate (R08575, EC 2.2.1.2). Catalysed by transaldolase: NIES4102_01960, talC (NIES4102_15560), tal (NIES4102_18450).
(10) From the product of step 8: Sedoheptulose 1,7-bisphosphate <=> Sedoheptulose 7-phosphate. Sedoheptulose 1,7-bisphosphate + H2O <=> Sedoheptulose 7-phosphate + Orthophosphate (R01845, EC 3.1.3.11, 3.1.3.37). Catalysed by fructose-1,6-bisphosphatase II / sedoheptulose-1,7-bisphosphatase: NIES4102_24530.
(11) Sedoheptulose 7-phosphate + D-Glyceraldehyde 3-phosphate <=> D-Ribose 5-phosphate + D-Xylulose 5-phosphate (R01641, EC 2.2.1.1). Catalysed by transketolase: NIES4102_36710.
(12) D-Ribose 5-phosphate <=> D-Ribulose 5-phosphate (R01056, EC 5.3.1.6). Catalysed by ribose 5-phosphate isomerase A: rpiA (NIES4102_20310).
(13) From the product of step 11: D-Xylulose 5-phosphate <=> D-Ribulose 5-phosphate. D-Ribulose 5-phosphate <=> D-Xylulose 5-phosphate (R01529, EC 5.1.3.1). Catalysed by ribulose-phosphate 3-epimerase: rpe (NIES4102_35030).
(14) D-Ribulose 5-phosphate <=> D-Ribulose 1,5-bisphosphate. ATP + D-Ribulose 5-phosphate <=> ADP + D-Ribulose 1,5-bisphosphate (R01523, EC 2.7.1.19). Catalysed by phosphoribulokinase: prk (NIES4102_13960), NIES4102_30240.

## Reaction sequence 2
(1) beta-D-Glucose 6-phosphate <=> D-Glucono-1,5-lactone 6-phosphate. beta-D-Glucose 6-phosphate + NADP+ <=> D-Glucono-1,5-lactone 6-phosphate + NADPH + H+ (R02736, EC 1.1.1.363, 1.1.1.49). Catalysed by glucose-6-phosphate 1-dehydrogenase: NIES4102_01950. Alternatively: beta-D-Glucose 6-phosphate + NAD+ <=> D-Glucono-1,5-lactone 6-phosphate + NADH + H+ (R10907, EC 1.1.1.363). Catalysed by glucose-6-phosphate 1-dehydrogenase: NIES4102_01950.
(2) D-Glucono-1,5-lactone 6-phosphate <=> 6-Phospho-D-gluconate. D-Glucono-1,5-lactone 6-phosphate + H2O <=> 6-Phospho-D-gluconate (R02035, EC 3.1.1.31). Catalysed by 6-phosphogluconolactonase: NIES4102_33080.
(3) 6-Phospho-D-gluconate <=> D-Ribulose 5-phosphate. 6-Phospho-D-gluconate + NADP+ <=> D-Ribulose 5-phosphate + CO2 + NADPH + H+ (R01528, EC 1.1.1.44). Catalysed by 6-phosphogluconate dehydrogenase: gnd (NIES4102_32100). Alternatively: 6-Phospho-D-gluconate + NAD+ <=> D-Ribulose 5-phosphate + CO2 + NADH + H+ (R10221, EC 1.1.1.343). Catalysed by 6-phosphogluconate dehydrogenase: gnd.
(4) D-Ribulose 5-phosphate <=> D-Xylulose 5-phosphate. Reaction R01529 (rpe), as in step 13 of reaction sequence 1.
(5) From the product of step 3: D-Ribulose 5-phosphate <=> D-Ribose 5-phosphate. Reaction R01056 (rpiA), as in step 12 of reaction sequence 1.
(6) D-Ribose 5-phosphate + D-Xylulose 5-phosphate <=> Sedoheptulose 7-phosphate + D-Glyceraldehyde 3-phosphate. Reaction R01641 (NIES4102_36710), as in step 11 of reaction sequence 1.
(7) Sedoheptulose 7-phosphate + D-Glyceraldehyde 3-phosphate <=> D-Erythrose 4-phosphate + D-Fructose 6-phosphate. Reaction R08575 (NIES4102_01960, talC, tal), as in step 9 of reaction sequence 1.
(8) D-Erythrose 4-phosphate + D-Xylulose 5-phosphate <=> D-Fructose 6-phosphate + D-Glyceraldehyde 3-phosphate. Reaction R01067 (NIES4102_36710), as in step 7 of reaction sequence 1.
(9) D-Fructose 6-phosphate <=> alpha-D-Glucose 6-phosphate. alpha-D-Glucose 6-phosphate <=> D-Fructose 6-phosphate (R13199, EC 5.3.1.9). Catalysed by glucose-6-phosphate isomerase: NIES4102_32670.
(10) alpha-D-Glucose 6-phosphate <=> beta-D-Glucose 6-phosphate (R02739, EC 5.1.3.15, 5.3.1.9). Catalysed by glucose-6-phosphate 1-epimerase: NIES4102_14130; glucose-6-phosphate isomerase: NIES4102_32670.

## Reaction sequence 3
(1) Sulfate <=> Adenylyl sulfate. ATP + Sulfate <=> Diphosphate + Adenylyl sulfate (R00529, EC 2.7.7.4). Catalysed by sulfate adenylyltransferase: sat (NIES4102_37050).
(2) Adenylyl sulfate <=> 3'-Phosphoadenylyl sulfate. ATP + Adenylyl sulfate <=> ADP + 3'-Phosphoadenylyl sulfate (R00509, EC 2.7.1.25). Catalysed by adenylylsulfate kinase: NIES4102_12620.
(3) 3'-Phosphoadenylyl sulfate <=> Sulfite. Thioredoxin + 3'-Phosphoadenylyl sulfate <=> Thioredoxin disulfide + Sulfite + Adenosine 3',5'-bisphosphate (R02021, EC 1.8.4.8). Catalysed by phosphoadenosine phosphosulfate reductase: NIES4102_22590, NIES4102_33030.
(4) Sulfite <=> Hydrogen sulfide. Hydrogen sulfide + 6 Oxidized ferredoxin + 3 H2O <=> Sulfite + 6 Reduced ferredoxin + 6 H+ (R00859, EC 1.8.7.1). Catalysed by sulfite reductase (ferredoxin): NIES4102_35150.

## Reaction sequence 4
(1) Nitrate <=> Nitrite. Nitrite + H2O + 2 Oxidized ferredoxin <=> Nitrate + 2 Reduced ferredoxin (R00791, EC 1.7.7.2). Catalysed by ferredoxin-nitrate reductase: narB (NIES4102_22310).
(2) Nitrite <=> Ammonia. Ammonia + 2 H2O + 6 Oxidized ferredoxin <=> Nitrite + 6 Reduced ferredoxin + 6 H+ (R00790, EC 1.7.7.1). Catalysed by ferredoxin-nitrite reductase: NIES4102_02000.

## Further reactions
  Acetyl-CoA <=> Malonyl-CoA. ATP + Acetyl-CoA + HCO3- <=> ADP + Orthophosphate + Malonyl-CoA (R00742, EC 6.4.1.2). Catalysed by acetyl-CoA carboxylase, biotin carboxylase subunit: accC (NIES4102_10010); acetyl-CoA carboxylase carboxyl transferase subunit alpha: accA (NIES4102_20110); acetyl-CoA carboxylase carboxyl transferase subunit beta: NIES4102_36310; acetyl-CoA carboxylase biotin carboxyl carrier protein: NIES4102_04970.
  Succinate <=> Fumarate. Quinone + Succinate <=> Hydroquinone + Fumarate (R02164, EC 1.3.5.1). Catalysed by succinate dehydrogenase flavoprotein subunit: sdhA (NIES4102_36100); succinate dehydrogenase iron-sulfur subunit: sdhB (NIES4102_22200); succinate dehydrogenase cytochrome b subunit: NIES4102_38660.
  Pyruvate <=> Phosphoenolpyruvate. ATP + Pyruvate + H2O <=> AMP + Phosphoenolpyruvate + Orthophosphate (R00199, EC 2.7.9.2). Catalysed by pyruvate, water dikinase: NIES4102_19730, NIES4102_36400.
  Phosphoenolpyruvate <=> Oxaloacetate. Orthophosphate + Oxaloacetate <=> H2O + Phosphoenolpyruvate + CO2 (R00345, EC 4.1.1.31). Catalysed by phosphoenolpyruvate carboxylase: ppc (NIES4102_00440).
  Succinate <=> Succinyl-CoA. ATP + Succinate + CoA <=> ADP + Orthophosphate + Succinyl-CoA (R00405, EC 6.2.1.5). Catalysed by succinyl-CoA synthetase alpha subunit: NIES4102_10810; succinyl-CoA synthetase beta subunit: NIES4102_10800.
  2-Oxoglutarate <=> Isocitrate. Isocitrate + NADP+ <=> 2-Oxoglutarate + CO2 + NADPH + H+ (R00267, EC 1.1.1.42). Catalysed by isocitrate dehydrogenase: NIES4102_29530.
  Isocitrate <=> cis-Aconitate. Isocitrate <=> cis-Aconitate + H2O (R01900, EC 4.2.1.3). Catalysed by aconitate hydratase 2 / 2-methylisocitrate dehydratase: acnB (NIES4102_05170).
  cis-Aconitate <=> Citrate. Citrate <=> cis-Aconitate + H2O (R01325, EC 4.2.1.3). Catalysed by aconitate hydratase 2 / 2-methylisocitrate dehydratase: acnB.
  Oxaloacetate + Acetyl-CoA <=> Citrate. Citrate + CoA <=> Acetyl-CoA + H2O + Oxaloacetate (R00351, EC 2.3.3.5). Catalysed by 2-methylcitrate synthase: NIES4102_12520.
  Isocitrate <=> Oxalosuccinate. Isocitrate + NADP+ <=> Oxalosuccinate + NADPH + H+ (R01899, EC 1.1.1.42). Catalysed by isocitrate dehydrogenase: NIES4102_29530.
  Oxalosuccinate <=> 2-Oxoglutarate. Oxalosuccinate <=> 2-Oxoglutarate + CO2 (R00268, EC 1.1.1.42). Catalysed by isocitrate dehydrogenase: NIES4102_29530.
  2-Oxoglutarate <=> L-Glutamate. L-Glutamate + NADP+ + H2O <=> 2-Oxoglutarate + Ammonia + NADPH + H+ (R00248, EC 1.4.1.4). Catalysed by glutamate dehydrogenase (NADP+): NIES4102_27390.
  5-Oxopentanoate <=> Glutarate. 5-Oxopentanoate + NAD+ + H2O <=> Glutarate + NADH + H+ (R02401, EC 1.2.1.20). Catalysed by succinate-semialdehyde dehydrogenase / glutarate-semialdehyde dehydrogenase: NIES4102_20860.
  (S)-2-Hydroxyglutarate <=> 2-Oxoglutarate. (S)-2-Hydroxyglutarate + Quinone <=> 2-Oxoglutarate + Hydroquinone (R12217, EC 1.1.5.13). Catalysed by (S)-2-hydroxyglutarate dehydrogenase: NIES4102_30650.
  Glycine <=> L-Serine. 5,10-Methylenetetrahydrofolate + Glycine + H2O <=> Tetrahydrofolate + L-Serine (R00945, EC 2.1.2.1). Catalysed by glycine hydroxymethyltransferase: NIES4102_37350.
  L-Serine <=> Hydroxypyruvate. L-Serine + Glyoxylate <=> Hydroxypyruvate + Glycine (R00588, EC 2.6.1.45). Catalysed by alanine-glyoxylate transaminase / serine-glyoxylate transaminase / serine-pyruvate transaminase: NIES4102_00350.
  2-Phospho-D-glycerate <=> Phosphoenolpyruvate. 2-Phospho-D-glycerate <=> Phosphoenolpyruvate + H2O (R00658, EC 4.2.1.11). Catalysed by enolase 1/2/3: NIES4102_00300.
  Acetate <=> Acetyl phosphate. ATP + Acetate <=> ADP + Acetyl phosphate (R00315, EC 2.7.2.1). Catalysed by acetate kinase: ackA1 (NIES4102_19800).
  Acetate <=> Acetyl-CoA. ATP + Acetate + CoA <=> AMP + Diphosphate + Acetyl-CoA (R00235, EC 6.2.1.1). Catalysed by acetyl-CoA synthetase: acsA (NIES4102_24190).
  10-Formyltetrahydrofolate <=> 5,10-Methenyltetrahydrofolate. 5,10-Methenyltetrahydrofolate + H2O <=> 10-Formyltetrahydrofolate + H+ (R01655, EC 3.5.4.9). Catalysed by methylenetetrahydrofolate dehydrogenase (NADP+) / methenyltetrahydrofolate cyclohydrolase: NIES4102_02340.
  5,10-Methenyltetrahydrofolate <=> 5,10-Methylenetetrahydrofolate. 5,10-Methylenetetrahydrofolate + NADP+ <=> 5,10-Methenyltetrahydrofolate + NADPH (R01220, EC 1.5.1.5). Catalysed by methylenetetrahydrofolate dehydrogenase (NADP+) / methenyltetrahydrofolate cyclohydrolase: NIES4102_02340.
  5,10-Methylenetetrahydrofolate <=> 5-Methyltetrahydrofolate. 5-Methyltetrahydrofolate + NAD+ <=> 5,10-Methylenetetrahydrofolate + NADH + H+ (R07168, EC 1.5.1.54). Catalysed by methylenetetrahydrofolate reductase (NADH): NIES4102_25310.
  5-Amino-6-(1-D-ribitylamino)uracil <=> 5-Amino-5-(4-hydroxybenzyl)-6-(D-ribitylimino)-5,6-dihydrouracil. 5-Amino-6-(1-D-ribitylamino)uracil + L-Tyrosine + S-Adenosyl-L-methionine <=> 5-Amino-5-(4-hydroxybenzyl)-6-(D-ribitylimino)-5,6-dihydrouracil + Iminoglycine + L-Methionine + 5'-Deoxyadenosine (R12161, EC 2.5.1.147). Catalysed by 5-amino-6-(D-ribitylamino)uracil---L-tyrosine 4-hydroxyphenyl transferase: NIES4102_20330.
  5-Amino-5-(4-hydroxybenzyl)-6-(D-ribitylimino)-5,6-dihydrouracil <=> 7,8-Didemethyl-8-hydroxy-5-deazariboflavin. 5-Amino-5-(4-hydroxybenzyl)-6-(D-ribitylimino)-5,6-dihydrouracil + S-Adenosyl-L-methionine <=> 7,8-Didemethyl-8-hydroxy-5-deazariboflavin + Ammonia + L-Methionine + 5'-Deoxyadenosine (R12162, EC 4.3.1.32). Catalysed by 7,8-didemethyl-8-hydroxy-5-deazariboflavin synthase: NIES4102_23960.
  (2R)-O-Phospho-3-sulfolactate <=> (2R)-3-Sulfolactate. (2R)-O-Phospho-3-sulfolactate + H2O <=> (2R)-3-Sulfolactate + Orthophosphate (R05789, EC 3.1.3.71). Catalysed by 2-phosphosulfolactate phosphatase: NIES4102_08070.
  L-Aspartate <=> 4-Phospho-L-aspartate. ATP + L-Aspartate <=> ADP + 4-Phospho-L-aspartate (R00480, EC 2.7.2.4). Catalysed by aspartate kinase: NIES4102_35390.
  4-Phospho-L-aspartate <=> L-Aspartate 4-semialdehyde. L-Aspartate 4-semialdehyde + Orthophosphate + NADP+ <=> 4-Phospho-L-aspartate + NADPH + H+ (R02291, EC 1.2.1.11). Catalysed by aspartate-semialdehyde dehydrogenase: NIES4102_35350.
  2-Dehydro-3-deoxy-6-phospho-D-gluconate <=> Pyruvate + D-Glyceraldehyde 3-phosphate. 2-Dehydro-3-deoxy-6-phospho-D-gluconate <=> D-Glyceraldehyde 3-phosphate + Pyruvate (R05605, EC 4.1.2.14). Catalysed by 2-dehydro-3-deoxyphosphogluconate aldolase / (4S)-4-hydroxy-2-oxoglutarate aldolase: NIES4102_06800.
  D-Fructose 6-phosphate <=> D-Fructose 1,6-bisphosphate. ATP + D-Fructose 6-phosphate <=> ADP + D-Fructose 1,6-bisphosphate (R00756, EC 2.7.1.11). Catalysed by ATP-dependent phosphofructokinase / diphosphate-dependent phosphofructokinase: NIES4102_24940.
  (Z)-But-2-ene-1,2,3-tricarboxylate <=> (2S,3R)-3-Hydroxybutane-1,2,3-tricarboxylate. (2S,3R)-3-Hydroxybutane-1,2,3-tricarboxylate <=> (Z)-But-2-ene-1,2,3-tricarboxylate + H2O (R04425, EC 4.2.1.99). Catalysed by aconitate hydratase 2 / 2-methylisocitrate dehydratase: acnB.
  (S)-Malate <=> Oxaloacetate. (S)-Malate + Quinone <=> Oxaloacetate + Hydroquinone (R00361, EC 1.1.5.4). Catalysed by malate dehydrogenase (quinone): NIES4102_22190.
  Glycolate <=> Glyoxylate. Glycolate + Oxygen <=> Glyoxylate + Hydrogen peroxide (R00475, EC 1.1.3.15). Catalysed by glycolate dehydrogenase FAD-linked subunit: NIES4102_34760; glycolate dehydrogenase FAD-binding subunit: NIES4102_01920; glycolate dehydrogenase iron-sulfur subunit: glcF (NIES4102_01930).
  Glycolate <=> Glyoxylate. Glycolate + Acceptor <=> Glyoxylate + Reduced acceptor (R00476, EC 1.1.99.14). Catalysed by glycolate dehydrogenase FAD-linked subunit: NIES4102_34760; glycolate dehydrogenase FAD-binding subunit: NIES4102_01920; glycolate dehydrogenase iron-sulfur subunit: glcF.
  Pyruvate <=> Phosphoenolpyruvate. ATP + Pyruvate <=> ADP + Phosphoenolpyruvate (R00200, EC 2.7.1.40). Catalysed by pyruvate kinase: NIES4102_32530.
  Pyruvate <=> Acetyl-CoA. Pyruvate + CoA + NAD+ <=> Acetyl-CoA + CO2 + NADH + H+ (R00209, EC 1.2.1.104). Catalysed by pyruvate dehydrogenase E1 component subunit alpha: NIES4102_06180; pyruvate dehydrogenase E1 component subunit beta: acoB (NIES4102_32170); dihydrolipoyl dehydrogenase: NIES4102_29720; pyruvate dehydrogenase E2 component (dihydrolipoyllysine-residue acetyltransferase): NIES4102_07110.
  Succinate semialdehyde <=> Succinate. Succinate semialdehyde + NAD+ + H2O <=> Succinate + NADH + H+ (R00713, EC 1.2.1.16). Catalysed by succinate-semialdehyde dehydrogenase / glutarate-semialdehyde dehydrogenase: NIES4102_20860.
  Succinate semialdehyde <=> Succinate. Succinate semialdehyde + NADP+ + H2O <=> Succinate + NADPH + H+ (R00714, EC 1.2.1.16, 1.2.1.79). Catalysed by succinate-semialdehyde dehydrogenase / glutarate-semialdehyde dehydrogenase: NIES4102_20860.
  L-Glutamate <=> L-Glutamine. 2 L-Glutamate + 2 Oxidized ferredoxin <=> L-Glutamine + 2-Oxoglutarate + 2 Reduced ferredoxin + 2 H+ (R00021, EC 1.4.7.1). Catalysed by glutamate synthase (ferredoxin): glsF (NIES4102_36890).
  2-Oxoglutarate <=> Succinyl-CoA. 2-Oxoglutarate + CoA + NAD+ <=> Succinyl-CoA + CO2 + NADH + H+ (R08549, EC 1.2.1.105). Catalysed by dihydrolipoyl dehydrogenase: NIES4102_29720.
  L-Glutamate <=> L-Glutamyl-tRNA(Glu). tRNA(Glu) + L-Glutamate + ATP <=> L-Glutamyl-tRNA(Glu) + Diphosphate + AMP (R05578, EC 6.1.1.17). Catalysed by glutamyl-tRNA synthetase: NIES4102_06460.
  L-Glutamyl-tRNA(Glu) <=> (S)-4-Amino-5-oxopentanoate. L-Glutamyl-tRNA(Glu) + NADPH + H+ <=> (S)-4-Amino-5-oxopentanoate + tRNA(Glu) + NADP+ (R04109, EC 1.2.1.70). Catalysed by glutamyl-tRNA reductase: NIES4102_24520.
  (S)-4-Amino-5-oxopentanoate <=> 5-Aminolevulinate. 5-Aminolevulinate <=> (S)-4-Amino-5-oxopentanoate (R02272, EC 5.4.3.8). Catalysed by glutamate-1-semialdehyde 2,1-aminomutase: NIES4102_08850, hemL (NIES4102_36520).
  5-Aminolevulinate <=> Porphobilinogen. 2 5-Aminolevulinate <=> Porphobilinogen + 2 H2O (R00036, EC 4.2.1.24). Catalysed by porphobilinogen synthase: hemB (NIES4102_00270).
  Porphobilinogen <=> Hydroxymethylbilane. 4 Porphobilinogen + H2O <=> Hydroxymethylbilane + 4 Ammonia (R00084, EC 2.5.1.61). Catalysed by hydroxymethylbilane synthase: hemC (NIES4102_20040).
  Hydroxymethylbilane <=> Uroporphyrinogen III. Hydroxymethylbilane <=> Uroporphyrinogen III + H2O (R03165, EC 4.2.1.75). Catalysed by uroporphyrinogen III methyltransferase / synthase: NIES4102_06360.
  Uroporphyrinogen III <=> Precorrin 2. 2 S-Adenosyl-L-methionine + Uroporphyrinogen III <=> 2 S-Adenosyl-L-homocysteine + Precorrin 2 (R03194, EC 2.1.1.107). Catalysed by uroporphyrin-III C-methyltransferase: NIES4102_06090; uroporphyrinogen III methyltransferase / synthase: NIES4102_06360.
  3-Phospho-D-glycerate <=> 3-Phosphonooxypyruvate. 3-Phospho-D-glycerate + NAD+ <=> 3-Phosphonooxypyruvate + NADH + H+ (R01513, EC 1.1.1.95). Catalysed by D-3-phosphoglycerate dehydrogenase / 2-oxoglutarate reductase: NIES4102_29790.
  D-Fructose 6-phosphate <=> D-Erythrose 4-phosphate. D-Fructose 6-phosphate + Orthophosphate <=> Acetyl phosphate + D-Erythrose 4-phosphate + H2O (R00761, EC 4.1.2.22). Catalysed by xylulose-5-phosphate/fructose-6-phosphate phosphoketolase: NIES4102_25640.
  D-Fructose 6-phosphate <=> D-Fructose 1,6-bisphosphate. Diphosphate + D-Fructose 6-phosphate <=> Orthophosphate + D-Fructose 1,6-bisphosphate (R00764, EC 2.7.1.90). Catalysed by ATP-dependent phosphofructokinase / diphosphate-dependent phosphofructokinase: NIES4102_24940.
  D-Ribose 5-phosphate <=> 5-Phospho-alpha-D-ribose 1-diphosphate. ATP + D-Ribose 5-phosphate <=> AMP + 5-Phospho-alpha-D-ribose 1-diphosphate (R01049, EC 2.7.6.1). Catalysed by ribose-phosphate pyrophosphokinase: NIES4102_30190.
  L-Serine <=> O-Acetyl-L-serine. L-Serine + Acetyl-CoA <=> O-Acetyl-L-serine + CoA (R00586, EC 2.3.1.30). Catalysed by serine O-acetyltransferase: NIES4102_01280, NIES4102_01290, NIES4102_12460, NIES4102_38320.
  Hydrogen sulfide + O-Acetyl-L-serine <=> Acetate + L-Cysteine. O-Acetyl-L-serine + Hydrogen sulfide <=> L-Cysteine + Acetate (R00897, EC 2.5.1.47). Catalysed by cysteine synthase: cysK (NIES4102_02310), NIES4102_19350.
  L-Serine <=> 5,10-Methylenetetrahydromethanopterin. L-Serine + 5,6,7,8-Tetrahydromethanopterin <=> 5,10-Methylenetetrahydromethanopterin + Glycine + H2O (R09099, EC 2.1.2.1). Catalysed by glycine hydroxymethyltransferase: NIES4102_37350.
  2-Phospho-D-glycerate <=> 3-Phospho-D-glycerate (R01518, EC 5.4.2.12). Catalysed by 2,3-bisphosphoglycerate-independent phosphoglycerate mutase: NIES4102_25950.
  alpha-D-Glucose 6-phosphate <=> beta-D-Fructose 6-phosphate (R02740, EC 5.3.1.9). Catalysed by glucose-6-phosphate isomerase: NIES4102_32670.
  4-Hydroxybenzoate <=> Phenol. 4-Hydroxybenzoate <=> Phenol + CO2 (R01238, EC 4.1.1.61). Catalysed by flavin prenyltransferase: NIES4102_36200.
  S-(Hydroxymethyl)glutathione <=> S-Formylglutathione. S-(Hydroxymethyl)glutathione + NAD+ <=> S-Formylglutathione + NADH + H+ (R06983, EC 1.1.1.284). Catalysed by S-(hydroxymethyl)glutathione dehydrogenase / alcohol dehydrogenase: NIES4102_00640.
  S-Formylglutathione <=> Formate. S-Formylglutathione + H2O <=> Formate + Glutathione (R00527, EC 3.1.2.12). Catalysed by S-formylglutathione hydrolase: NIES4102_09210.
  D-Gluconic acid <=> 6-Phospho-D-gluconate. ATP + D-Gluconic acid <=> ADP + 6-Phospho-D-gluconate (R01737, EC 2.7.1.12). Catalysed by gluconokinase: NIES4102_17610.
  L-Aspartate 4-semialdehyde <=> (2S,4S)-4-Hydroxy-2,3,4,5-tetrahydrodipicolinate. L-Aspartate 4-semialdehyde + Pyruvate <=> (2S,4S)-4-Hydroxy-2,3,4,5-tetrahydrodipicolinate + H2O (R10147, EC 4.3.3.7). Catalysed by 4-hydroxy-tetrahydrodipicolinate synthase: NIES4102_35360.
  5-Hydroxyisourate <=> 5-Hydroxy-2-oxo-4-ureido-2,5-dihydro-1H-imidazole-5-carboxylate. 5-Hydroxyisourate + H2O <=> 5-Hydroxy-2-oxo-4-ureido-2,5-dihydro-1H-imidazole-5-carboxylate (R06601, EC 3.5.2.17). Catalysed by 5-hydroxyisourate hydrolase: NIES4102_07520.
  Urea <=> HCO3- + Ammonia. Urea + 2 H2O <=> HCO3- + 2 Ammonia (R13420, EC 3.5.1.5). Catalysed by urease subunit alpha: ureC (NIES4102_25530); urease subunit beta: ureB (NIES4102_38960); urease subunit gamma: ureA (NIES4102_38950).
  Ammonia <=> L-Glutamine. ATP + L-Glutamate + Ammonia <=> ADP + Orthophosphate + L-Glutamine (R00253, EC 6.3.1.2). Catalysed by glutamine synthetase: NIES4102_11750, glnN (NIES4102_11760).
  Acrylic acid <=> Acrylamide. Acrylic acid + Ammonia <=> Acrylamide + H2O (R05551, EC 3.5.1.4). Catalysed by amidase: NIES4102_16490, amiE (NIES4102_39010).
  Sulfate <=> Adenylyl sulfate. ADP + Sulfate <=> Orthophosphate + Adenylyl sulfate (R00530, EC 2.7.7.5). Catalysed by sulfate adenylyltransferase (ADP) / ATP adenylyltransferase: NIES4102_34520.
  3'-Phosphoadenylyl sulfate <=> Adenylyl sulfate. 3'-Phosphoadenylyl sulfate + H2O <=> Adenylyl sulfate + Orthophosphate (R00508, EC 3.1.3.7). Catalysed by 3'(2'), 5'-bisphosphate nucleotidase: cysQ (NIES4102_26990).
  Hydrogen sulfide <=> Polysulfide. n Hydrogen sulfide + n Quinone <=> Polysulfide + n Hydroquinone (R10152, EC 1.8.5.4). Catalysed by sulfide:quinone oxidoreductase: NIES4102_29270.
  Methanethiol <=> Hydrogen sulfide. Methanethiol + Oxygen + H2O <=> Hydrogen sulfide + Formaldehyde + Hydrogen peroxide (R01851, EC 1.8.3.4). Catalysed by methanethiol oxidase: NIES4102_12490.
  Thiosulfate <=> Sulfite. Thiosulfate + Cyanide ion <=> Sulfite + Thiocyanate (R01931, EC 2.8.1.1). Catalysed by thiosulfate/3-mercaptopyruvate sulfurtransferase: NIES4102_20080.
  D-Glucose 1-phosphate <=> UDP-glucose. UTP + D-Glucose 1-phosphate <=> Diphosphate + UDP-glucose (R00289, EC 2.7.7.9). Catalysed by UTP--glucose-1-phosphate uridylyltransferase: NIES4102_38440; UTP---glucose-1-phosphate uridylyltransferase: NIES4102_28870.
  UDP-glucose <=> UDP-glucuronate. UDP-glucose + H2O + 2 NAD+ <=> UDP-glucuronate + 2 NADH + 2 H+ (R00286, EC 1.1.1.22). Catalysed by UDPglucose 6-dehydrogenase: NIES4102_20350.
  (R)-Lactate <=> Pyruvate. (R)-Lactate + NAD+ <=> Pyruvate + NADH + H+ (R00704, EC 1.1.1.28). Catalysed by D-lactate dehydrogenase: NIES4102_14670.
  Ethanol <=> Acetaldehyde. Ethanol + NAD+ <=> Acetaldehyde + NADH + H+ (R00754, EC 1.1.1.1). Catalysed by S-(hydroxymethyl)glutathione dehydrogenase / alcohol dehydrogenase: NIES4102_00640; alcohol dehydrogenase, propanol-preferring: NIES4102_43600.
  D-Fructose 1-phosphate <=> Glycerone phosphate. D-Fructose 1-phosphate <=> Glycerone phosphate + D-Glyceraldehyde (R02568, EC 4.1.2.13). Catalysed by fructose-bisphosphate aldolase, class II: NIES4102_27510.
  beta-D-Glucose <=> D-Glucono-1,5-lactone. beta-D-Glucose + NAD+ <=> D-Glucono-1,5-lactone + NADH + H+ (R01520, EC 1.1.1.47). Catalysed by glucose 1-dehydrogenase: NIES4102_04060.
  beta-D-Glucose <=> D-Glucono-1,5-lactone. beta-D-Glucose + NADP+ <=> D-Glucono-1,5-lactone + NADPH + H+ (R01521, EC 1.1.1.47). Catalysed by glucose 1-dehydrogenase: NIES4102_04060.
  beta-D-Glucose <=> beta-D-Glucose 6-phosphate. ATP + beta-D-Glucose <=> ADP + beta-D-Glucose 6-phosphate (R01600, EC 2.7.1.2). Catalysed by glucokinase: NIES4102_23860; glucokinase: NIES4102_03620.
  beta-D-Glucose <=> beta-D-Glucose 6-phosphate. Polyphosphate + beta-D-Glucose <=> Polyphosphate + beta-D-Glucose 6-phosphate (R02187, EC 2.7.1.63). Catalysed by polyphosphate glucokinase: NIES4102_03550.
  alpha-D-Glucose <=> alpha-D-Glucose 6-phosphate. ATP + alpha-D-Glucose <=> ADP + alpha-D-Glucose 6-phosphate (R01786, EC 2.7.1.2). Catalysed by glucokinase: NIES4102_23860; glucokinase: NIES4102_03620.
  alpha-D-Glucose <=> alpha-D-Glucose 6-phosphate. Polyphosphate + alpha-D-Glucose <=> Polyphosphate + alpha-D-Glucose 6-phosphate (R02189, EC 2.7.1.63). Catalysed by polyphosphate glucokinase: NIES4102_03550.
  D-Glucose 1-phosphate <=> alpha-D-Glucose 6-phosphate (R00959, EC 5.4.2.2). Catalysed by phosphoglucomutase: NIES4102_27400.
  Benzoyl phosphate <=> Benzoate. Benzoyl phosphate + H2O <=> Benzoate + Orthophosphate (R01421, EC 3.6.1.7). Catalysed by acylphosphatase: NIES4102_25050.
  Pyridoxine <=> Pyridoxal. Pyridoxine + NADP+ <=> Pyridoxal + NADPH + H+ (R01708, EC 1.1.1.65). Catalysed by pyridoxine 4-dehydrogenase: NIES4102_07380.
  Pyridoxamine <=> Pyridoxal. Pyridoxamine + H2O + Oxygen <=> Pyridoxal + Ammonia + Hydrogen peroxide (R01710, EC 1.4.3.5). Catalysed by pyridoxamine 5'-phosphate oxidase: NIES4102_07430, NIES4102_10680.
  Pyridoxine <=> Pyridoxal. Pyridoxine + Oxygen <=> Pyridoxal + Hydrogen peroxide (R01711, EC 1.4.3.5). Catalysed by pyridoxamine 5'-phosphate oxidase: NIES4102_07430, NIES4102_10680.
  L-Homoserine <=> O-Phospho-L-homoserine. ATP + L-Homoserine <=> ADP + O-Phospho-L-homoserine (R01771, EC 2.7.1.39). Catalysed by homoserine kinase: NIES4102_34990.
  O-Phospho-L-homoserine <=> L-Threonine. O-Phospho-L-homoserine + H2O <=> L-Threonine + Orthophosphate (R01466, EC 4.2.3.1). Catalysed by threonine synthase: NIES4102_33120, NIES4102_34390.
  L-Homoserine <=> L-Aspartate 4-semialdehyde. L-Homoserine + NAD+ <=> L-Aspartate 4-semialdehyde + NADH + H+ (R01773, EC 1.1.1.3). Catalysed by homoserine dehydrogenase: thrA (NIES4102_04400).
  L-Homoserine <=> L-Aspartate 4-semialdehyde. L-Homoserine + NADP+ <=> L-Aspartate 4-semialdehyde + NADPH + H+ (R01775, EC 1.1.1.3). Catalysed by homoserine dehydrogenase: thrA.
  LL-2,6-Diaminoheptanedioate <=> meso-2,6-Diaminoheptanedioate (R02735, EC 5.1.1.7). Catalysed by diaminopimelate epimerase: dapF (NIES4102_14040).
  meso-2,6-Diaminoheptanedioate <=> L-Lysine. meso-2,6-Diaminoheptanedioate <=> L-Lysine + CO2 (R00451, EC 4.1.1.20). Catalysed by diaminopimelate decarboxylase: NIES4102_21580.
  2,3,4,5-Tetrahydrodipicolinate <=> (2S,4S)-4-Hydroxy-2,3,4,5-tetrahydrodipicolinate. 2,3,4,5-Tetrahydrodipicolinate + NAD+ + H2O <=> (2S,4S)-4-Hydroxy-2,3,4,5-tetrahydrodipicolinate + NADH + H+ (R04198, EC 1.17.1.8). Catalysed by 4-hydroxy-tetrahydrodipicolinate reductase: NIES4102_33650.
  2,3,4,5-Tetrahydrodipicolinate <=> (2S,4S)-4-Hydroxy-2,3,4,5-tetrahydrodipicolinate. 2,3,4,5-Tetrahydrodipicolinate + NADP+ + H2O <=> (2S,4S)-4-Hydroxy-2,3,4,5-tetrahydrodipicolinate + NADPH + H+ (R04199, EC 1.17.1.8). Catalysed by 4-hydroxy-tetrahydrodipicolinate reductase: NIES4102_33650.
  Protoanemonin <=> cis-Acetylacrylate. Protoanemonin + H2O <=> cis-Acetylacrylate (R05510, EC 3.1.1.45). Catalysed by carboxymethylenebutenolidase: NIES4102_36850.
  N-Succinyl-LL-2,6-diaminoheptanedioate <=> N-Succinyl-2-L-amino-6-oxoheptanedioate. N-Succinyl-LL-2,6-diaminoheptanedioate + 2-Oxoglutarate <=> N-Succinyl-2-L-amino-6-oxoheptanedioate + L-Glutamate (R04475, EC 2.6.1.17). Catalysed by acetylornithine/N-succinyldiaminopimelate aminotransferase: NIES4102_38490.
  cis-4-Carboxymethylenebut-2-en-4-olide <=> 2-Maleylacetate. cis-4-Carboxymethylenebut-2-en-4-olide + H2O <=> 2-Maleylacetate (R03893, EC 3.1.1.45). Catalysed by carboxymethylenebutenolidase: NIES4102_36850.
  trans-3-Chloro-2-propene-1-ol <=> trans-3-Chloroallyl aldehyde. trans-3-Chloro-2-propene-1-ol + NAD+ <=> trans-3-Chloroallyl aldehyde + NADH + H+ (R05233, EC 1.1.1.1). Catalysed by S-(hydroxymethyl)glutathione dehydrogenase / alcohol dehydrogenase: NIES4102_00640; alcohol dehydrogenase, propanol-preferring: NIES4102_43600.
  cis-3-Chloro-2-propene-1-ol <=> cis-3-Chloroallyl aldehyde. cis-3-Chloro-2-propene-1-ol + NAD+ <=> cis-3-Chloroallyl aldehyde + NADH + H+ (R05234, EC 1.1.1.1). Catalysed by S-(hydroxymethyl)glutathione dehydrogenase / alcohol dehydrogenase: NIES4102_00640; alcohol dehydrogenase, propanol-preferring: NIES4102_43600.
  cis-2-Chloro-4-carboxymethylenebut-2-en-1,4-olide <=> 2-Chloromaleylacetate. cis-2-Chloro-4-carboxymethylenebut-2-en-1,4-olide + H2O <=> 2-Chloromaleylacetate (R05511, EC 3.1.1.45). Catalysed by carboxymethylenebutenolidase: NIES4102_36850.
  trans-4-Carboxymethylenebut-2-en-4-olide <=> 2-Maleylacetate. trans-4-Carboxymethylenebut-2-en-4-olide + H2O <=> 2-Maleylacetate (R06838, EC 3.1.1.45). Catalysed by carboxymethylenebutenolidase: NIES4102_36850.
  2,5-Dichloro-carboxymethylenebut-2-en-4-olide <=> 2,5-Dichloro-4-oxohex-2-enedioate. 2,5-Dichloro-carboxymethylenebut-2-en-4-olide + H2O <=> 2,5-Dichloro-4-oxohex-2-enedioate (R06835, EC 3.1.1.45). Catalysed by carboxymethylenebutenolidase: NIES4102_36850.
  1-Hydroxymethylnaphthalene <=> 1-Naphthaldehyde. 1-Hydroxymethylnaphthalene + NAD+ <=> 1-Naphthaldehyde + NADH + H+ (R06917, EC 1.1.1.1). Catalysed by S-(hydroxymethyl)glutathione dehydrogenase / alcohol dehydrogenase: NIES4102_00640; alcohol dehydrogenase, propanol-preferring: NIES4102_43600.
  (2-Naphthyl)methanol <=> 2-Naphthaldehyde. (2-Naphthyl)methanol + NAD+ <=> 2-Naphthaldehyde + NADH + H+ (R06927, EC 1.1.1.1). Catalysed by S-(hydroxymethyl)glutathione dehydrogenase / alcohol dehydrogenase: NIES4102_00640; alcohol dehydrogenase, propanol-preferring: NIES4102_43600.
  2-Phenylacetamide <=> Phenylacetic acid. 2-Phenylacetamide + H2O <=> Phenylacetic acid + Ammonia (R02540, EC 3.5.1.4). Catalysed by amidase: NIES4102_16490, amiE.
  Benzamide <=> Benzoate. Benzamide + H2O <=> Benzoate + Ammonia (R05590, EC 3.5.1.4). Catalysed by amidase: NIES4102_16490, amiE.
  Trinitrotoluene <=> 4-Hydroxylamino-2,6-dinitrotoluene. Trinitrotoluene + 2 NADPH + 2 H+ <=> 4-Hydroxylamino-2,6-dinitrotoluene + 2 NADP+ + H2O (R08014, EC 1.-.-.-). Catalysed by N-ethylmaleimide reductase: NIES4102_02770.
  Trinitrotoluene <=> 4-Hydroxylamino-2,6-dinitrotoluene. Trinitrotoluene + 2 NADH + 2 H+ <=> 4-Hydroxylamino-2,6-dinitrotoluene + 2 NAD+ + H2O (R08017, EC 1.-.-.-). Catalysed by N-ethylmaleimide reductase: NIES4102_02770.
  Trinitrotoluene <=> 2-Hydroxylamino-4,6-dinitrotoluene. Trinitrotoluene + 2 NADH + 2 H+ <=> 2-Hydroxylamino-4,6-dinitrotoluene + 2 NAD+ + H2O (R08042, EC 1.-.-.-). Catalysed by N-ethylmaleimide reductase: NIES4102_02770.
  5-Fluoromuconolactone <=> 2-Maleylacetate. 5-Fluoromuconolactone + H2O <=> 2-Maleylacetate + Hydrofluoric acid (R08120, EC 3.1.1.45). Catalysed by carboxymethylenebutenolidase: NIES4102_36850.
  4-Fluoromuconolactone <=> 2-Maleylacetate. 4-Fluoromuconolactone + H2O <=> 2-Maleylacetate + Hydrofluoric acid (R08121, EC 3.1.1.45). Catalysed by carboxymethylenebutenolidase: NIES4102_36850.
  2,3,5-Trichlorodienelactone <=> 2,3,5-Trichloromaleylacetate. 2,3,5-Trichlorodienelactone + H2O <=> 2,3,5-Trichloromaleylacetate (R09136, EC 3.1.1.45). Catalysed by carboxymethylenebutenolidase: NIES4102_36850.
  3-Chloro-2-methyldienelactone <=> 3-Chloro-2-methylmaleylacetate. 3-Chloro-2-methyldienelactone + H2O <=> 3-Chloro-2-methylmaleylacetate (R09220, EC 3.1.1.45). Catalysed by carboxymethylenebutenolidase: NIES4102_36850.
  2-Chloro-5-methyl-cis-dienelactone <=> 2-Chloro-5-methylmaleylacetate. 2-Chloro-5-methyl-cis-dienelactone + H2O <=> 2-Chloro-5-methylmaleylacetate (R09222, EC 3.1.1.45). Catalysed by carboxymethylenebutenolidase: NIES4102_36850.
  Methanesulfonic acid <=> Sulfite. Methanesulfonic acid + Reduced FMN + Oxygen <=> FMN + Sulfite + H2O + Formaldehyde (R10206, EC 1.14.14.34, 1.14.14.5). Catalysed by FMN reductase: NIES4102_12390; alkanesulfonate monooxygenase: NIES4102_12430.

## Other genes on the map
  NIES4102_12320: alkanesulfonate monooxygenase [K17228; EC 1.14.14.35]

The pathway described above: Microbial metabolism in diverse environments - Chondrocystis sp. NIES-4102
KEGG pathway chon01120
Class: Pathway map

## Modules complete in this genome
  Pentose phosphate pathway (Pentose phosphate cycle) (M00004)
  Pentose phosphate pathway, oxidative phase, glucose-6P => ribulose-5P (M00006)
  Pentose phosphate pathway, non-oxidative phase, fructose-6P => ribose-5P (M00007)
  Assimilatory sulfate reduction, sulfate => H2S (M00176)
  Assimilatory nitrate reduction, nitrate => ammonia (M00531)
  Reductive pentose phosphate cycle (Calvin cycle) (M00165)
